One subsystem of phaeogem Phytophthora infestans, a genome-scale metabolic model of Phytophthora infestans: 3 reactions and 21 genes.

- 3-methylbut-3-en-1-yl diphosphate <=> prenyl diphosphate in the cytosol. Isopentenyl-diphosphate delta3-delta2-isomerase, encoded by (PITG_16665T0) or (PITG_07637T0 and PITG_14668T0).
- prenyl diphosphate + 3-methylbut-3-en-1-yl diphosphate => geranyl diphosphate + diphosphate in the cytosol. Dimethylallyl-diphosphate:isopentenyl-diphosphate, encoded by (PITG_04225T0 and PITG_22132T0 and PITG_04204T0 and PITG_04226T0) or (PITG_10990T0) or (PITG_22353T0 and PITG_19200T0) or (PITG_16071T0) or (PITG_20043T0) or (PITG_03219T0 and PITG_22569T0) or (PITG_05315T0 and PITG_05313T0) or (PITG_11142T0) or (PITG_12264T0) or (PITG_12843T0) or (PITG_02846T0) or (PITG_13077T0).
- geranyl diphosphate + 3-methylbut-3-en-1-yl diphosphate => (2E,6E)-farnesyl diphosphate + diphosphate in the cytosol. Geranyl-diphosphate:isopentenyl-diphosphate geranyltrans-transferase, encoded by (PITG_10990T0) or (PITG_13077T0).

Genes: PITG_10990T0, PITG_13077T0, PITG_04225T0, PITG_22132T0, PITG_04204T0, PITG_04226T0, PITG_22353T0, PITG_19200T0, PITG_16071T0, PITG_20043T0, PITG_03219T0, PITG_22569T0, PITG_05315T0, PITG_05313T0, PITG_11142T0, PITG_12264T0, PITG_12843T0, PITG_02846T0, PITG_16665T0, PITG_07637T0, PITG_14668T0

Subsystem: all-trans-farnesol biosynthesis